Alanine, aspartate and glutamate metabolism in Limosilactobacillus reuteri
Subsystem of Lactobacillus reuteri strain 105p (Tjmoutinho/Lactobacillus), a genome-scale metabolic model of Limosilactobacillus reuteri. It holds 9 reactions and 9 genes.
The model file names no subsystems; reactions are grouped by the subsystem or pathway that their identifiers have in BiGG, VMH, KEGG or MetaCyc, so a group may be only a fragment of its pathway.

1. Succinate-semialdehyde:NADP+ oxidoreductase, EC 1.2.1.16, 1.2.1.79
   H2O + NADP + 4-Oxobutanoate => NADPH + Succinate + 2 H+  (cytosol)
   Genes: 1598_._335_._peg_._2203

2. L-Aspartate:ammonia ligase (AMP-forming), EC 6.3.1.1, 6.3.5.4
   ATP + NH3 + L-Aspartate => PPi + AMP + 2 H+ + L-Asparagine  (cytosol)
   Genes: 1598_._335_._peg_._985

3. Succinate-semialdehyde:NAD+ oxidoreductase, EC 1.2.1.16, 1.2.1.24
   H2O + NAD + 4-Oxobutanoate => NADH + Succinate + 2 H+  (cytosol)
   Genes: 1598_._335_._peg_._2203

4. Carbon-dioxide:ammonia ligase (ADP-forming,carbamate-phosphorylating), EC 6.3.4.16, 6.3.4.16-
   H2O + 2 ATP + CO2 + NH3 <=> 2 ADP + Phosphate + 3 H+ + Carbamoylphosphate  (cytosol)
   Genes: 1598_._335_._peg_._1998

5. L-Aspartate:2-oxoglutarate aminotransferase, EC 2.6.1.1
   2-Oxoglutarate + L-Aspartate <=> L-Glutamate + Oxaloacetate  (cytosol)
   Genes: 1598_._335_._peg_._1099 or 1598_._335_._peg_._632

6. L-Glutamate:ammonia ligase (ADP-forming), EC 6.3.1.2
   ATP + NH3 + L-Glutamate => ADP + Phosphate + L-Glutamine + H+  (cytosol)
   Genes: 1598_._335_._peg_._1019

7. L-Glutamine amidohydrolase, EC 3.5.1.2, 3.5.1.38, 6.3.5.4
   H2O + L-Glutamine => NH3 + L-Glutamate  (cytosol)
   Genes: 1598_._335_._peg_._867

8. L-Citrulline:L-aspartate ligase (AMP-forming), EC 6.3.4.5
   ATP + L-Aspartate + Citrulline <=> PPi + AMP + 2 H+ + L-Argininosuccinate  (cytosol)
   Genes: 1598_._335_._peg_._1501

9. 2-(Nomega-L-arginino)succinate arginine-lyase (fumarate-forming), EC 4.3.2.1
   L-Argininosuccinate <=> L-Arginine + Fumarate  (cytosol)
   Genes: 1598_._335_._peg_._1500